One subsystem of AGORA2 Salmonella enterica subsp enterica serovar Enteritidis str 543463 42 20, a genome-scale metabolic model of Salmonella enterica subsp enterica serovar Enteritidis str 543463 42 20, version 2.01: 16 reactions and 18 genes.

- D-ribulose 5-phosphate(2-) <=> D-Arabinose 5-phosphate in the cytosol. arabinose-5-phosphate isomerase (EC 5.3.1.13), encoded by SEEE4220_RS44865.
- D-Altronate => 2-Dehydro-3-deoxy-D-gluconate + H2O in the cytosol. altronate hydrolase (EC 4.2.1.7), encoded by SEEE4220_RS26685.
- 2-Dehydro-3-deoxy-D-gluconate + ATP => 2-Dehydro-3-deoxy-D-gluconate 6-phosphate + ADP + H+ in the cytosol. 2-dehydro-3-deoxygluconokinase (EC 2.7.1.178, 2.7.1.45), encoded by SEEE4220_RS33005.
- L-arabinose <=> L-Ribulose in the cytosol. L-arabinose isomerase (EC 5.3.1.4), encoded by SEEE4220_RS45955.
- D-glucuronate <=> D-Fructuronate in the cytosol. glucuronate isomerase (D-glucuronate) (EC 5.3.1.12), encoded by SEEE4220_RS27960.
- D-Mannonate + NAD+ <=> D-Fructuronate + H+ + NADH in the cytosol. Mannonate oxidoreductase (EC 1.1.1.57), encoded by SEEE4220_RS28225 or SEEE4220_RS27965 or SEEE4220_RS32225.
- D-Galacturonate <=> D-Tagaturonate in the cytosol. glucuronate isomerase (D-galacturonate) (EC 5.3.1.12), encoded by SEEE4220_RS27960.
- 3-keto-L-gulonate-6-phosphate + H+ => CO2 + L-Xylulose 5-phosphate in the cytosol. 3-keto-L-gulonate 6-phosphate decarboxylase (EC 4.1.1.85), encoded by SEEE4220_RS30985.
- L-Ribulose 5-phosphate <=> L-Xylulose 5-phosphate in the cytosol. L-ribulose-5-phosphate 3-epimerase (EC 5.1.3.22, 5.-.-.-), encoded by 984233.3.1211_37.peg or 984233.3.1514_38.peg or 984233.3.317_38.peg.
- H+ + (R)-lactaldehyde + NADPH <=> (R)-propane-1,2-diol + NADP+ in the cytosol. Lacaldehyde reductase (R-propane-1,2-diol forming), NADPH (EC 1.1.1.21), encoded by SEEE4220_RS37905.
- D-Mannonate => 2-Dehydro-3-deoxy-D-gluconate + H2O in the cytosol. D-mannonate hydrolyase (EC 4.2.1.8), encoded by SEEE4220_RS27970.
- L-Ribulose 5-phosphate <=> D-xylulose 5-phosphate(2-) in the cytosol. L-ribulose-phosphate 4-epimerase (EC 5.1.3.4), encoded by SEEE4220_RS45950.
- ATP + L-xylulose <=> ADP + H+ + L-Xylulose 1-phosphate in the cytosol. Rhamnulokinase (EC 2.7.1.5), encoded by SEEE4220_RS27000.
- aldehydo-D-xylose <=> D-xylulose in the cytosol. xylose isomerase (EC 5.3.1.5), encoded by SEEE4220_RS33900.
- 3-dehydro-L-gulonate + NADP+ <=> (4R,5S)-4,5,6-trihydroxy-2,3-dioxohexanoate + H+ + NADPH in the cytosol. 3-Dehydro-L-gulonate:NAD+ 2-oxidoreductase (EC 1.1.1.130), encoded by SEEE4220_RS33865.
- (4R,5S)-4,5,6-trihydroxy-2,3-dioxohexanoate + H+ + NADH => 3-dehydro-L-gulonate + NAD+ in the cytosol. 2,3 dioxo-L-gulonate reductase (EC 1.1.1.-), encoded by SEEE4220_RS33865.

Subsystem: Pentose and glucuronate interconversions